# Cardiolipin Biosynthesis CL(16:0/16:0/22:0/i-22:0) (SMP0301477)

Organism: Mus musculus
Category: Metabolite Pathway / Metabolic

## Description
Cardiolipin (CL) is an important component of the inner mitochondrial membrane where it constitutes about 20% of the total lipid composition. It is essential for the optimal function of numerous enzymes that are involved in mitochondrial energy metabolism (Wikipedia). Cardiolipin biosynthesis occurs mainly in the mitochondria, but there also exists an alternative synthesis route for CDP-diacylglycerol that takes place in the endoplasmic reticulum. This second route may supplement this pathway. All membrane-localized enzymes are coloured dark green in the image. First, dihydroxyacetone phosphate (or glycerone phosphate) from glycolysis is used by the cytosolic enzyme glycerol-3-phosphate dehydrogenase [NAD(+)] to synthesize sn-glycerol 3-phosphate. Second, the mitochondrial outer membrane enzyme glycerol-3-phosphate acyltransferase esterifies an acyl-group to the sn-1 position of sn-glycerol 3-phosphate to form 1-acyl-sn-glycerol 3-phosphate (lysophosphatidic acid or LPA). Third, the enzyme 1-acyl-sn-glycerol-3-phosphate acyltransferase converts LPA into phosphatidic acid (PA or 1,2-diacyl-sn-glycerol 3-phosphate) by esterifying an acyl-group to the sn-2 position of the glycerol backbone. PA is then transferred to the inner mitochondrial membrane to continue cardiolipin synthesis. Fourth, magnesium-dependent phosphatidate cytidylyltransferase catalyzes the conversion of PA into CDP-diacylglycerol. Fifth, CDP-diacylglycerol--glycerol-3-phosphate 3-phosphatidyltransferase synthesizes phosphatidylglycerophosphate (PGP). Sixth, phosphatidylglycerophosphatase and protein-tyrosine phosphatase dephosphorylates PGP to form phosphatidylglycerol (PG). Last, cardiolipin synthase catalyzes the synthesis of cardiolipin by transferring a phosphatidyl group from a second CDP-diacylglycerol to PG. It requires a divalent metal cation cofactor.

## References
PMID 3027100, PMID 3755721, PMID 3015943, PMID 1721057, PMID 16682971, PMID 16141072